One subsystem of esiliculosus (AuReMe/aureme_docker), a genome-scale metabolic model of an organism or community that the file does not name: 9 reactions and 5 genes.
The model file names no subsystems; reactions are grouped by the subsystem or pathway that their identifiers have in BiGG, VMH, KEGG or MetaCyc, so a group may be only a fragment of its pathway.

1. Cholesterol:NADP+ delta7-oxidoreductase
   cholesterol + NADP+ <-> H+ + 7-dehydrocholesterol + NADPH  (cytosol)
   Genes: Ec-04_004040

2. 24,25-dihydrolanosterol 14-demethylase
   2 H+ + 3 NADPH + 24,25-dihydrolanosterol + 3 oxygen -> formate + 3 NADP+ + 4 H2O + 4,4-dimethyl-5-α-cholesta-8,14-dien-3-β-ol  (cytosol)
   Genes: Ec-10_006240

3. RXN66-14
   NADPH + H+ + 4,4-dimethyl-5-α-cholesta-8,14-dien-3-β-ol -> NADP+ + 4,4-dimethyl-5α-cholesta-8-en-3-β-ol  (cytosol)
   Genes: Ec-10_001280

4. 24,25-dihydrolanosterol 14-hydroxylase
   H+ + oxygen + 24,25-dihydrolanosterol + NADPH -> 4,4-dimethyl-14α-hydroxymethyl-5α-cholesta-8-en-3β-ol + NADP+ + H2O  (cytosol)
   Genes: Ec-10_006240

5. 4,4-dimethyl-14α-hydroxymethyl-5α-cholesta-8-en-3β-ol 14-dehydrogenase
   H+ + 4,4-dimethyl-14α-hydroxymethyl-5α-cholesta-8-en-3β-ol + oxygen + NADPH -> 2 H2O + NADP+ + 4,4-dimethyl-14α-formyl-5α-cholesta-8-en-3β-ol  (cytosol)
   Genes: Ec-10_006240

6. 4,4-dimethyl-14α-formyl-5α-cholesta-8-en-3β-ol deformylase
   oxygen + 4,4-dimethyl-14α-formyl-5α-cholesta-8-en-3β-ol + NADPH -> H2O + 4,4-dimethyl-5-α-cholesta-8,14-dien-3-β-ol + NADP+ + formate  (cytosol)
   Genes: Ec-10_006240

7. RXN66-23
   4α-carboxy-5α-cholesta-8-en-3β-ol + NAD(P)+ -> CO2 + NAD(P)H + 5α-cholesta-8-en-3-one  (cytosol)
   Genes: Ec-21_001850

8. 5alpha-cholest-7-en-3beta-ol, NADH:oxygen 5-oxidoreductase
   oxygen + NAD(P)H + H+ + lathosterol -> 7-dehydrocholesterol + 2 H2O + NAD(P)+  (cytosol)
   Genes: Ec-01_003780

9. RXN66-18
   4α-carboxy-4β-methyl-5α-cholesta-8-en-3β-ol + NAD(P)+ -> 4α-methyl-5α-cholesta-8-en-3-one + NAD(P)H + CO2  (cytosol)
   Genes: Ec-21_001850

Genes: Ec-04_004040, Ec-21_001850, Ec-01_003780, Ec-10_006240, Ec-10_001280

Subsystem: cholesterol biosynthesis II (via 24,25-dihydrolanosterol)